Cardiolipin Biosynthesis CL(15:0/a-15:0/16:0/i-19:0) (SMP0662849)

Organism: Rattus norvegicus
Category: Metabolite Pathway / Metabolic
Propagated by homology from SMP0222335

Description:
Cardiolipin (CL) is an important component of the inner mitochondrial membrane where it constitutes about 20% of the total lipid composition. It is essential for the optimal function of numerous enzymes that are involved in mitochondrial energy metabolism (Wikipedia). Cardiolipin biosynthesis occurs mainly in the mitochondria, but there also exists an alternative synthesis route for CDP-diacylglycerol that takes place in the endoplasmic reticulum. This second route may supplement this pathway. All membrane-localized enzymes are coloured dark green in the image. First, dihydroxyacetone phosphate (or glycerone phosphate) from glycolysis is used by the cytosolic enzyme glycerol-3-phosphate dehydrogenase [NAD(+)] to synthesize sn-glycerol 3-phosphate. Second, the mitochondrial outer membrane enzyme glycerol-3-phosphate acyltransferase esterifies an acyl-group to the sn-1 position of sn-glycerol 3-phosphate to form 1-acyl-sn-glycerol 3-phosphate (lysophosphatidic acid or LPA). Third, the enzyme 1-acyl-sn-glycerol-3-phosphate acyltransferase converts LPA into phosphatidic acid (PA or 1,2-diacyl-sn-glycerol 3-phosphate) by esterifying an acyl-group to the sn-2 position of the glycerol backbone. PA is then transferred to the inner mitochondrial membrane to continue cardiolipin synthesis. Fourth, magnesium-dependent phosphatidate cytidylyltransferase catalyzes the conversion of PA into CDP-diacylglycerol. Fifth, CDP-diacylglycerol--glycerol-3-phosphate 3-phosphatidyltransferase synthesizes phosphatidylglycerophosphate (PGP). Sixth, phosphatidylglycerophosphatase and protein-tyrosine phosphatase dephosphorylates PGP to form phosphatidylglycerol (PG). Last, cardiolipin synthase catalyzes the synthesis of cardiolipin by transferring a phosphatidyl group from a second CDP-diacylglycerol to PG. It requires a divalent metal cation cofactor.

References:
PMID 15057822, PMID 22673903, PMID 15489334, PMID 15632090